A KEGG organism pathway
Organism: Nitrospira sp. KM1 (Prokaryotes > Bacteria > Nitrospirota > Nitrospira)
Genes are placed on KEGG's reference pathway by orthology. The organism may not use every step.
Only part of this genome's gene assignments is listed here.

[Reaction sequence 1]
1) Glycerone phosphate <=> D-Glyceraldehyde 3-phosphate. D-Glyceraldehyde 3-phosphate <=> Glycerone phosphate (R01015, EC 5.3.1.1). Catalysed by triosephosphate isomerase (TIM): tpiA (W02_33720).
2) D-Glyceraldehyde 3-phosphate <=> 3-Phospho-D-glyceroyl phosphate. D-Glyceraldehyde 3-phosphate + Orthophosphate + NAD+ <=> 3-Phospho-D-glyceroyl phosphate + NADH + H+ (R01061, EC 1.2.1.12). Catalysed by glyceraldehyde 3-phosphate dehydrogenase (phosphorylating): gapA (W02_33740).
3) 3-Phospho-D-glyceroyl phosphate <=> 3-Phospho-D-glycerate. ATP + 3-Phospho-D-glycerate <=> ADP + 3-Phospho-D-glyceroyl phosphate (R01512, EC 2.7.2.3). Catalysed by phosphoglycerate kinase: pgk (W02_33730).
4) 3-Phospho-D-glycerate <=> 2-Phospho-D-glycerate. 2-Phospho-D-glycerate <=> 3-Phospho-D-glycerate (R01518, EC 5.4.2.11). Catalysed by 2,3-bisphosphoglycerate-dependent phosphoglycerate mutase: gpmA (W02_27640).
5) 2-Phospho-D-glycerate <=> Phosphoenolpyruvate. 2-Phospho-D-glycerate <=> Phosphoenolpyruvate + H2O (R00658, EC 4.2.1.11). Catalysed by enolase 1/2/3: eno (W02_12980).
6) Phosphoenolpyruvate => Pyruvate. ATP + Pyruvate <=> ADP + Phosphoenolpyruvate (R00200, EC 2.7.1.40). Catalysed by pyruvate kinase: pykA (W02_34170).

[Reaction sequence 2]
1) D-Fructose 6-phosphate + D-Glyceraldehyde 3-phosphate <=> D-Erythrose 4-phosphate + D-Xylulose 5-phosphate (R01067, EC 2.2.1.1). Catalysed by transketolase: Tktl (W02_11390).
2) D-Erythrose 4-phosphate + D-Fructose 6-phosphate <=> Sedoheptulose 7-phosphate + D-Glyceraldehyde 3-phosphate. Sedoheptulose 7-phosphate + D-Glyceraldehyde 3-phosphate <=> D-Erythrose 4-phosphate + D-Fructose 6-phosphate (R08575, EC 2.2.1.2). Catalysed by transaldolase: tal (W02_27760).
3) Sedoheptulose 7-phosphate + D-Glyceraldehyde 3-phosphate <=> D-Ribose 5-phosphate + D-Xylulose 5-phosphate (R01641, EC 2.2.1.1). Catalysed by transketolase: Tktl.
4) D-Xylulose 5-phosphate <=> D-Ribulose 5-phosphate. D-Ribulose 5-phosphate <=> D-Xylulose 5-phosphate (R01529, EC 5.1.3.1). Catalysed by ribulose-phosphate 3-epimerase: cbbE (W02_26760).
5) D-Ribulose 5-phosphate <=> D-Ribose 5-phosphate. D-Ribose 5-phosphate <=> D-Ribulose 5-phosphate (R01056, EC 5.3.1.6). Catalysed by ribose 5-phosphate isomerase A: rpiA (W02_26120).

[Reaction sequence 3 (genes listed for only part of it)]
1) Oxaloacetate + Propanoyl-CoA <=> 2-Methylcitrate. 2-Methylcitrate + CoA <=> Propanoyl-CoA + Oxaloacetate + H2O (R00931, EC 2.3.3.5). Catalysed by 2-methylcitrate synthase: gltA (W02_06740).
2) 2-Methylcitrate => 2-Methyl-trans-aconitate. Reaction R11263.
3) 2-Methyl-trans-aconitate => (Z)-But-2-ene-1,2,3-tricarboxylate. Reaction R11264.
Alternative to steps 2-3: 2-Methylcitrate => (Z)-But-2-ene-1,2,3-tricarboxylate. 2-Methylcitrate <=> (Z)-But-2-ene-1,2,3-tricarboxylate + H2O (R04424, EC 4.2.1.79). Catalysed by 2-methylcitrate dehydratase: prpD (W02_04920).
4) (Z)-But-2-ene-1,2,3-tricarboxylate <=> (2S,3R)-3-Hydroxybutane-1,2,3-tricarboxylate. (2S,3R)-3-Hydroxybutane-1,2,3-tricarboxylate <=> (Z)-But-2-ene-1,2,3-tricarboxylate + H2O (R04425, EC 4.2.1.99). Catalysed by aconitate hydratase A / 2-methylisocitrate dehydratase: acnA (W02_30320).
5) (2S,3R)-3-Hydroxybutane-1,2,3-tricarboxylate <=> Succinate. (2S,3R)-3-Hydroxybutane-1,2,3-tricarboxylate <=> Pyruvate + Succinate (R00409, EC 4.1.3.30). Catalysed by methylisocitrate lyase: prpB (W02_04930).
6) Succinate <=> Fumarate. Quinone + Succinate <=> Hydroquinone + Fumarate (R02164, EC 1.3.5.1). Catalysed by succinate dehydrogenase flavoprotein subunit: sdhA (W02_23080); succinate dehydrogenase iron-sulfur subunit: sdhB (W02_23070); succinate dehydrogenase cytochrome b subunit: sdhC (W02_23090).
7) Fumarate <=> (S)-Malate. (S)-Malate <=> Fumarate + H2O (R01082, EC 4.2.1.2). Catalysed by fumarate hydratase, class II: fumC (W02_06720).
8) (S)-Malate <=> Oxaloacetate. (S)-Malate + NAD+ <=> Oxaloacetate + NADH + H+ (R00342, EC 1.1.1.37). Catalysed by malate dehydrogenase: mdh (W02_18110).

[Reaction sequence 4]
1) Glycine + Lipoylprotein <=> [Protein]-S8-aminomethyldihydrolipoyllysine + CO2 (R03425, EC 1.4.4.2). Catalysed by glycine cleavage system P protein (glycine dehydrogenase): gcvP (W02_25770).
2) [Protein]-S8-aminomethyldihydrolipoyllysine + Tetrahydrofolate <=> Dihydrolipoylprotein + 5,10-Methylenetetrahydrofolate + Ammonia (R04125, EC 2.1.2.10). Catalysed by glycine cleavage system T protein (aminomethyltransferase): gcvT (W02_25850).
3) Dihydrolipoylprotein => Lipoylprotein. Dihydrolipoylprotein + NAD+ <=> Lipoylprotein + NADH + H+ (R03815, EC 1.8.1.4). Catalysed by dihydrolipoyl dehydrogenase: lpd (W02_35560).
4) From the substrate of step 2: Glycine + Tetrahydrofolate => Ammonia + 5,10-Methylenetetrahydrofolate. Glycine + Tetrahydrofolate + NAD+ <=> 5,10-Methylenetetrahydrofolate + Ammonia + CO2 + NADH + H+ (R01221, EC 1.4.1.27). Catalysed by glycine cleavage system P protein (glycine dehydrogenase): gcvP; dihydrolipoyl dehydrogenase: lpd; glycine cleavage system T protein (aminomethyltransferase): gcvT; glycine cleavage system H protein: gcvH (W02_08000).

[Reaction sequence 5]
1) Oxaloacetate + Acetyl-CoA <=> Citrate. Citrate + CoA <=> Acetyl-CoA + H2O + Oxaloacetate (R00351, EC 2.3.3.1, 2.3.3.5). Catalysed by citrate synthase: prpC (W02_04940); 2-methylcitrate synthase: gltA.
2) Citrate => Isocitrate. Citrate <=> cis-Aconitate + H2O (R01325, EC 4.2.1.3). Catalysed by aconitate hydratase A / 2-methylisocitrate dehydratase: acnA. Then: Isocitrate <=> cis-Aconitate + H2O (R01900, EC 4.2.1.3). Catalysed by aconitate hydratase A / 2-methylisocitrate dehydratase: acnA. Alternatively: Citrate <=> Isocitrate (R01324, EC 4.2.1.3). Catalysed by aconitate hydratase A / 2-methylisocitrate dehydratase: acnA.
3) Isocitrate => 2-Oxoglutarate. Isocitrate + NADP+ <=> Oxalosuccinate + NADPH + H+ (R01899, EC 1.1.1.42). Catalysed by isocitrate dehydrogenase: idh (W02_30330). Then: Oxalosuccinate <=> 2-Oxoglutarate + CO2 (R00268, EC 1.1.1.42). Catalysed by isocitrate dehydrogenase: idh. Alternatively: Isocitrate + NADP+ <=> 2-Oxoglutarate + CO2 + NADPH + H+ (R00267, EC 1.1.1.42). Catalysed by isocitrate dehydrogenase: idh.

[Reaction sequence 6]
1) L-Serine => O-Acetyl-L-serine. L-Serine + Acetyl-CoA <=> O-Acetyl-L-serine + CoA (R00586, EC 2.3.1.30). Catalysed by serine O-acetyltransferase: W02_01380, cysE (W02_13260).
2) O-Acetyl-L-serine + Hydrogen sulfide => L-Cysteine. O-Acetyl-L-serine + Hydrogen sulfide <=> L-Cysteine + Acetate (R00897, EC 2.5.1.47). Catalysed by cysteine synthase: W02_01420, cysK (W02_04270), cysK (W02_40880).

[Reaction sequence 7]
1) (S)-Malate <=> Pyruvate + CO2. (S)-Malate + NADP+ <=> Pyruvate + CO2 + NADPH + H+ (R00216, EC 1.1.1.40). Catalysed by malate dehydrogenase (oxaloacetate-decarboxylating)(NADP+): W02_09190.
2) Pyruvate => Phosphoenolpyruvate. ATP + Pyruvate + Orthophosphate <=> AMP + Phosphoenolpyruvate + Diphosphate (R00206, EC 2.7.9.1). Catalysed by pyruvate, orthophosphate dikinase: ppdK (W02_11340).

[Reaction sequence 8 (genes listed for only part of it)]
1) CO2 + D-Ribulose 1,5-bisphosphate => 3-Phospho-D-glycerate. Reaction R00024.
2) 3-Phospho-D-glycerate <=> 3-Phospho-D-glyceroyl phosphate. Reaction R01512 (pgk), as in step 3 of reaction sequence 1.
3) 3-Phospho-D-glyceroyl phosphate <=> D-Glyceraldehyde 3-phosphate. Reaction R01061 (gapA), as in step 2 of reaction sequence 1.
4) D-Glyceraldehyde 3-phosphate <=> Glycerone phosphate. Reaction R01015 (tpiA), as in step 1 of reaction sequence 1.
5) D-Glyceraldehyde 3-phosphate + Glycerone phosphate <=> D-Fructose 1,6-bisphosphate. D-Fructose 1,6-bisphosphate <=> Glycerone phosphate + D-Glyceraldehyde 3-phosphate (R01068, EC 4.1.2.13). Catalysed by fructose-bisphosphate aldolase, class I: fbaB (W02_13310).
6) D-Fructose 1,6-bisphosphate => D-Fructose 6-phosphate. D-Fructose 1,6-bisphosphate + H2O <=> D-Fructose 6-phosphate + Orthophosphate (R00762, EC 3.1.3.11). Catalysed by fructose-1,6-bisphosphatase I: fbp (W02_13320).
7) D-Fructose 6-phosphate + D-Glyceraldehyde 3-phosphate <=> D-Erythrose 4-phosphate + D-Xylulose 5-phosphate. Reaction R01067 (Tktl), as in step 1 of reaction sequence 2.
8) D-Erythrose 4-phosphate + Glycerone phosphate => Sedoheptulose 1,7-bisphosphate. Sedoheptulose 1,7-bisphosphate <=> Glycerone phosphate + D-Erythrose 4-phosphate (R01829, EC 4.1.2.13). Catalysed by fructose-bisphosphate aldolase, class I: fbaB.
9) From the product of step 7: D-Erythrose 4-phosphate + D-Fructose 6-phosphate <=> Sedoheptulose 7-phosphate + D-Glyceraldehyde 3-phosphate. Reaction R08575 (tal), as in step 2 of reaction sequence 2.
10) From the product of step 8: Sedoheptulose 1,7-bisphosphate => Sedoheptulose 7-phosphate. Reaction R01845.
11) Sedoheptulose 7-phosphate + D-Glyceraldehyde 3-phosphate <=> D-Ribose 5-phosphate + D-Xylulose 5-phosphate. Reaction R01641 (Tktl), as in step 3 of reaction sequence 2.
12) D-Ribose 5-phosphate <=> D-Ribulose 5-phosphate. Reaction R01056 (rpiA), as in step 5 of reaction sequence 2.
13) From the product of step 11: D-Xylulose 5-phosphate <=> D-Ribulose 5-phosphate. Reaction R01529 (cbbE), as in step 4 of reaction sequence 2.
14) D-Ribulose 5-phosphate => D-Ribulose 1,5-bisphosphate. Reaction R01523.

[Reaction sequence 9 (genes listed for only part of it)]
1) beta-D-Glucose 6-phosphate => D-Glucono-1,5-lactone 6-phosphate. beta-D-Glucose 6-phosphate + NADP+ <=> D-Glucono-1,5-lactone 6-phosphate + NADPH + H+ (R02736, EC 1.1.1.363, 1.1.1.49). Catalysed by glucose-6-phosphate 1-dehydrogenase: zwf1 (W02_09940), zwf (W02_27410), zwf2 (W02_36090), zwf4 (W02_42970). Alternatively: beta-D-Glucose 6-phosphate + NAD+ <=> D-Glucono-1,5-lactone 6-phosphate + NADH + H+ (R10907, EC 1.1.1.363). Catalysed by glucose-6-phosphate 1-dehydrogenase: zwf1, zwf, zwf2, zwf4.
2) D-Glucono-1,5-lactone 6-phosphate => 6-Phospho-D-gluconate. Reaction R02035.
3) 6-Phospho-D-gluconate => D-Ribulose 5-phosphate. 6-Phospho-D-gluconate + NADP+ <=> D-Ribulose 5-phosphate + CO2 + NADPH + H+ (R01528, EC 1.1.1.44). Catalysed by 6-phosphogluconate dehydrogenase: gnd (W02_09930). Alternatively: 6-Phospho-D-gluconate + NAD+ <=> D-Ribulose 5-phosphate + CO2 + NADH + H+ (R10221, EC 1.1.1.343). Catalysed by 6-phosphogluconate dehydrogenase: gnd.
4) D-Ribulose 5-phosphate <=> D-Xylulose 5-phosphate. Reaction R01529 (cbbE), as in step 4 of reaction sequence 2.
5) From the product of step 3: D-Ribulose 5-phosphate <=> D-Ribose 5-phosphate. Reaction R01056 (rpiA), as in step 5 of reaction sequence 2.
6) D-Ribose 5-phosphate + D-Xylulose 5-phosphate <=> Sedoheptulose 7-phosphate + D-Glyceraldehyde 3-phosphate. Reaction R01641 (Tktl), as in step 3 of reaction sequence 2.
7) Sedoheptulose 7-phosphate + D-Glyceraldehyde 3-phosphate <=> D-Erythrose 4-phosphate + D-Fructose 6-phosphate. Reaction R08575 (tal), as in step 2 of reaction sequence 2.
8) D-Erythrose 4-phosphate + D-Xylulose 5-phosphate <=> D-Fructose 6-phosphate + D-Glyceraldehyde 3-phosphate. Reaction R01067 (Tktl), as in step 1 of reaction sequence 2.
9) D-Fructose 6-phosphate <=> alpha-D-Glucose 6-phosphate. alpha-D-Glucose 6-phosphate <=> D-Fructose 6-phosphate (R13199, EC 5.3.1.9). Catalysed by glucose-6-phosphate isomerase: pgi (W02_02040).
10) alpha-D-Glucose 6-phosphate <=> beta-D-Glucose 6-phosphate (R02739, EC 5.3.1.9). Catalysed by glucose-6-phosphate isomerase: pgi.

[Reaction sequence 10 (genes listed for only part of it)]
1) Acetyl-CoA <=> Pyruvate. 2 Reduced ferredoxin + Acetyl-CoA + CO2 + 2 H+ <=> 2 Oxidized ferredoxin + Pyruvate + CoA (R01196, EC 1.2.7.1). Catalysed by pyruvate ferredoxin oxidoreductase alpha subunit: forA (W02_30230), porA (W02_32440); pyruvate ferredoxin oxidoreductase beta subunit: forB (W02_30190), porB (W02_32430); pyruvate ferredoxin oxidoreductase delta subunit: porE (W02_32410); pyruvate ferredoxin oxidoreductase gamma subunit: forC (W02_30200), porC (W02_32420).
2) Pyruvate => Phosphoenolpyruvate. Reaction R00206 (ppdK), as in step 2 of reaction sequence 7.
3) Phosphoenolpyruvate => Oxaloacetate. Reaction R00345.
Alternative to steps 2-3: Pyruvate => Oxaloacetate. ATP + Pyruvate + HCO3- <=> ADP + Orthophosphate + Oxaloacetate (R00344, EC 6.4.1.1). Catalysed by pyruvate carboxylase subunit A: pycA (W02_34550); pyruvate carboxylase subunit B: pycB (W02_34540).
4) Oxaloacetate <=> (S)-Malate. Reaction R00342 (mdh), as in step 8 of reaction sequence 3.
5) (S)-Malate <=> Fumarate. Reaction R01082 (fumC), as in step 7 of reaction sequence 3.
6) Fumarate <=> Succinate. Reaction R02164 (sdhA, sdhB, sdhC), as in step 6 of reaction sequence 3.
7) Succinate <=> Succinyl-CoA. ATP + Succinate + CoA <=> ADP + Orthophosphate + Succinyl-CoA (R00405, EC 6.2.1.5). Catalysed by succinyl-CoA synthetase alpha subunit: sucD (W02_30380); succinyl-CoA synthetase beta subunit: sucC (W02_30360).
8) Succinyl-CoA <=> 2-Oxoglutarate. Reaction R01197.
9) 2-Oxoglutarate <=> Isocitrate. Reaction R00267 (idh), as in step 3 of reaction sequence 5.
10) Isocitrate => cis-Aconitate. Reaction R01900 (acnA), as in step 2 of reaction sequence 5.
11) cis-Aconitate => Citrate. Reaction R01325 (acnA), as in step 2 of reaction sequence 5.
12) Citrate => (3S)-Citryl-CoA. Reaction R01322.
13) (3S)-Citryl-CoA => Oxaloacetate + Acetyl-CoA. Reaction R00354.
Alternative to steps 12-13: Citrate <=> Acetyl-CoA. ATP + Citrate + CoA <=> ADP + Orthophosphate + Acetyl-CoA + Oxaloacetate (R00352, EC 2.3.3.8). Catalysed by ATP-citrate lyase alpha-subunit: aclA (W02_30310); ATP-citrate lyase beta-subunit: aclB (W02_30300).

[Reaction sequence 11 (genes listed for only part of it)]
1) D-Ribulose 1,5-bisphosphate => 2-Phosphoglycolate + 3-Phospho-D-glycerate. Reaction R03140.
2) 2-Phosphoglycolate => Glycolate. Reaction R01334.
3) Glycolate + Oxygen => Glyoxylate + Hydrogen peroxide. Reaction R00475.
4) Hydrogen peroxide => Oxygen. 2 Hydrogen peroxide <=> Oxygen + 2 H2O (R00009, EC 1.11.1.6). Catalysed by catalase: katE (W02_31220).
5) From the product of step 3: Glyoxylate + L-Glutamate => 2-Oxoglutarate + Glycine. Glycine + 2-Oxoglutarate <=> Glyoxylate + L-Glutamate (R00372, EC 2.6.1.44). Catalysed by alanine-glyoxylate transaminase / serine-glyoxylate transaminase / serine-pyruvate transaminase: pucG (W02_34060).
Alternative to step 5: Glyoxylate => Glycine. L-Alanine + Glyoxylate <=> Pyruvate + Glycine (R00369, EC 2.6.1.44). Catalysed by alanine-glyoxylate transaminase / serine-glyoxylate transaminase / serine-pyruvate transaminase: pucG.
6) Glycine => L-Serine. 5,10-Methylenetetrahydrofolate + Glycine + H2O <=> Tetrahydrofolate + L-Serine (R00945, EC 2.1.2.1). Catalysed by glycine hydroxymethyltransferase: glyA (W02_24450).
7) L-Serine + Glyoxylate <=> Hydroxypyruvate + Glycine (R00588, EC 2.6.1.45). Catalysed by alanine-glyoxylate transaminase / serine-glyoxylate transaminase / serine-pyruvate transaminase: pucG.
8) Hydroxypyruvate => D-Glycerate. Reaction R01388 or R01392.
9) D-Glycerate => 3-Phospho-D-glycerate. Reaction R01514.
10) From the product of step 7: Glycine => Ammonia. Reaction R01221 (gcvP, lpd, gcvT, gcvH), as in step 4 of reaction sequence 4.

[Reaction sequence 12 (genes listed for only part of it)]
1) 3-Phospho-D-glycerate => 3-Phosphonooxypyruvate. 3-Phospho-D-glycerate + NAD+ <=> 3-Phosphonooxypyruvate + NADH + H+ (R01513, EC 1.1.1.95). Catalysed by D-3-phosphoglycerate dehydrogenase / 2-oxoglutarate reductase: serA (W02_16270).
2) 3-Phosphonooxypyruvate => O-Phospho-L-serine. Reaction R04173.
3) O-Phospho-L-serine => L-Serine. O-Phospho-L-serine + H2O <=> L-Serine + Orthophosphate (R00582, EC 3.1.3.3). Catalysed by phosphoserine / homoserine phosphotransferase: thrH (W02_20940).

[Further reactions]
Acetyl-CoA => Malonyl-CoA. ATP + Acetyl-CoA + HCO3- <=> ADP + Orthophosphate + Malonyl-CoA (R00742, EC 6.4.1.2). Catalysed by acetyl-CoA carboxylase, biotin carboxylase subunit: accC (W02_06570); acetyl-CoA carboxylase carboxyl transferase subunit alpha: accA (W02_07250); acetyl-CoA carboxylase carboxyl transferase subunit beta: accD (W02_41620); acetyl-CoA carboxylase biotin carboxyl carrier protein: accB (W02_06580).
(R)-Methylmalonyl-CoA <=> Succinyl-CoA (R00833, EC 5.4.99.2). Catalysed by methylmalonyl-CoA mutase, N-terminal domain: W02_04840.
Acetoacetyl-CoA <=> Acetyl-CoA. 2 Acetyl-CoA <=> CoA + Acetoacetyl-CoA (R00238, EC 2.3.1.9). Catalysed by acetyl-CoA C-acetyltransferase: atoB (W02_04820), thl (W02_40970).
alpha-D-Glucose => alpha-D-Glucose 6-phosphate. ATP + alpha-D-Glucose <=> ADP + alpha-D-Glucose 6-phosphate (R01786, EC 2.7.1.2). Catalysed by glucokinase: glk (W02_26130).
D-Glycerate => 2-Phospho-D-glycerate. D-Glycerate + ATP <=> 2-Phospho-D-glycerate + ADP (R08572, EC 2.7.1.165). Catalysed by glycerate 2-kinase: gck (W02_27790).
(S)-Malate <=> Pyruvate. (S)-Malate + NAD+ <=> Pyruvate + CO2 + NADH + H+ (R00214, EC 1.1.1.38). Catalysed by malate dehydrogenase (oxaloacetate-decarboxylating): maeA (W02_06800).
Acetate <=> Acetyl phosphate. ATP + Acetate <=> ADP + Acetyl phosphate (R00315, EC 2.7.2.1). Catalysed by acetate kinase: ackA (W02_11000).
Acetate => Acetyl-CoA. ATP + Acetate + CoA <=> AMP + Diphosphate + Acetyl-CoA (R00235, EC 6.2.1.1). Catalysed by acetyl-CoA synthetase: acsA (W02_11260).
Formate + Tetrahydrofolate => 10-Formyltetrahydrofolate. Tetrahydrofolate + Formate + ATP <=> ADP + Orthophosphate + 10-Formyltetrahydrofolate (R00943, EC 6.3.4.3). Catalysed by formate--tetrahydrofolate ligase: W02_18590.
10-Formyltetrahydrofolate => 5,10-Methenyltetrahydrofolate. 5,10-Methenyltetrahydrofolate + H2O <=> 10-Formyltetrahydrofolate + H+ (R01655, EC 3.5.4.9). Catalysed by methylenetetrahydrofolate dehydrogenase (NADP+) / methenyltetrahydrofolate cyclohydrolase: folD (W02_30130).
5,10-Methenyltetrahydrofolate => 5,10-Methylenetetrahydrofolate. 5,10-Methylenetetrahydrofolate + NADP+ <=> 5,10-Methenyltetrahydrofolate + NADPH (R01220, EC 1.5.1.5). Catalysed by methylenetetrahydrofolate dehydrogenase (NADP+) / methenyltetrahydrofolate cyclohydrolase: folD.
5,10-Methylenetetrahydrofolate => 5-Methyltetrahydrofolate. 5-Methyltetrahydrofolate + NAD+ <=> 5,10-Methylenetetrahydrofolate + NADH + H+ (R07168, EC 1.5.1.54). Catalysed by methylenetetrahydrofolate reductase (NADH): metF (W02_30140).
D-Ribose 5-phosphate <=> 5-Phospho-alpha-D-ribose 1-diphosphate. ATP + D-Ribose 5-phosphate <=> AMP + 5-Phospho-alpha-D-ribose 1-diphosphate (R01049, EC 2.7.6.1). Catalysed by ribose-phosphate pyrophosphokinase: prsA (W02_29890).
2-Oxoglutarate <=> L-Glutamate. L-Glutamate + NADP+ + H2O <=> 2-Oxoglutarate + Ammonia + NADPH + H+ (R00248, EC 1.4.1.3). Catalysed by glutamate dehydrogenase (NAD(P)+): gdhA (W02_27180).
Pyruvate => Acetyl-CoA. Pyruvate + CoA + NAD+ <=> Acetyl-CoA + CO2 + NADH + H+ (R00209, EC 1.2.1.104). Catalysed by pyruvate dehydrogenase E1 component: pdhA (W02_35580); dihydrolipoyl dehydrogenase: lpd; pyruvate dehydrogenase E2 component (dihydrolipoyllysine-residue acetyltransferase): aceF (W02_35570).
(S)-3-Hydroxybutanoyl-CoA <=> Acetoacetyl-CoA. (S)-3-Hydroxybutanoyl-CoA + NADP+ <=> Acetoacetyl-CoA + NADPH + H+ (R01976, EC 1.1.1.157). Catalysed by 3-hydroxybutyryl-CoA dehydrogenase: mmgB (W02_04830).
2-Oxoglutarate => Succinyl-CoA. 2-Oxoglutarate + CoA + NAD+ <=> Succinyl-CoA + CO2 + NADH + H+ (R08549, EC 1.2.1.105). Catalysed by dihydrolipoyl dehydrogenase: lpd.
alpha-D-Glucose 6-phosphate <=> beta-D-Fructose 6-phosphate (R02740, EC 5.3.1.9). Catalysed by glucose-6-phosphate isomerase: pgi.
L-Serine => Ammonia + Pyruvate. L-Serine <=> Pyruvate + Ammonia (R00220, EC 4.3.1.19). Catalysed by threonine dehydratase: srr (W02_09460).
D-Gluconic acid => 6-Phospho-D-gluconate. ATP + D-Gluconic acid <=> ADP + 6-Phospho-D-gluconate (R01737, EC 2.7.1.12). Catalysed by gluconokinase: gntK (W02_17490).
D-Glucono-1,5-lactone => D-Gluconic acid. D-Glucono-1,5-lactone + H2O <=> D-Gluconic acid (R01519, EC 3.1.1.17). Catalysed by gluconolactonase: W02_17420.

The pathway described above: Carbon metabolism - Nitrospira sp. KM1
KEGG pathway nif01200
Class: Pathway map

Carbon metabolism is the most basic aspect of life. This map presents an overall view of central carbon metabolism, where the number of carbons is shown for each compound denoted by a circle, excluding a cofactor (CoA, CoM, THF, or THMPT) that is replaced by an asterisk. The map contains carbon utilization pathways of glycolysis (map00010), pentose phosphate pathway (map00030), and citrate cycle (map00020), and six known carbon fixation pathways (map00710 and map00720) as well as some pathways of methane metabolism (map00680). The six carbon fixation pathways are: (1) reductive pentose phosphate cycle (Calvin cycle) in plants and cyanobacteria that perform oxygenic photosynthesis, (2) reductive citrate cycle in photosynthetic green sulfur bacteria and some chemolithoautotrophs, (3) 3-hydroxypropionate bi-cycle in photosynthetic green nonsulfur bacteria, two variants of 4-hydroxybutyrate pathways in Crenarchaeota called (4) hydroxypropionate-hydroxybutyrate cycle and (5) dicarboxylate-hydroxybutyrate cycle, and (6) reductive acetyl-CoA pathway in methanogenic bacteria.

[Modules complete in this genome]
Cysteine biosynthesis, serine => cysteine (M00021)
Citrate cycle, first carbon oxidation, oxaloacetate => 2-oxoglutarate (M00010)
Glycolysis, core module involving three-carbon compounds (M00002)
PRPP biosynthesis, ribose-5P => PRPP (M00005)
Pentose phosphate pathway, non-oxidative phase, fructose-6P => ribose-5P (M00007)
Glycine cleavage system (M00621)
Pyruvate oxidation, pyruvate => acetyl-CoA (M00307)
CAM (Crassulacean acid metabolism), light (M00169)
Methylcitrate cycle (M00982)
